AGORA2 Agrobacterium tumefaciens str Cherry 2E 2 2: Pentose phosphate pathway
Organism: Agrobacterium tumefaciens str Cherry 2E 2 2
32 reactions and 44 genes.

- 5-Dehydro-D-gluconate + proton + Nicotinamide adenine dinucleotide phosphate - reduced <-> D-gluconate + Nicotinamide adenine dinucleotide phosphate in the cytosol. 5-dehydro-D-gluconate reductase (EC 1.1.1.69), encoded by H009_RS00605 or H009_RS17510 or H009_RS13335.
- Gluconolactone + Water <-> D-gluconate + proton in the cytosol. D-Glucono-1,5-lactone lactonohydrolase (EC 3.1.1.17), encoded by H009_RS13070.
- D-gluconate -> 2-Dehydro-3-deoxy-D-gluconate + Water in the cytosol. Gluconate dehydratase (EC 4.2.1.39), encoded by H009_RS11050 or H009_RS00595 or H009_RS00600 or H009_RS03590.
- ATP + D-gluconate -> 6-Phospho-D-gluconate + ADP + proton in the cytosol. gluconokinase (EC 2.7.1.12), encoded by H009_RS22965 or H009_RS23570.
- 6-Phospho-D-gluconate -> 2-Dehydro-3-deoxy-D-gluconate 6-phosphate + Water in the cytosol. 6-phosphogluconate dehydratase (EC 4.2.1.12), encoded by 1281779.3.71_2.peg.
- 2-Dehydro-3-deoxy-D-gluconate 6-phosphate -> Glyceraldehyde 3-phosphate + Pyruvate in the cytosol. 2-dehydro-3-deoxy-phosphogluconate aldolase (EC 4.1.2.14), no gene assigned.
- 2-deoxy-D-ribose 5-phosphate(2-) <-> Acetaldehyde + Glyceraldehyde 3-phosphate in the cytosol. 2-Deoxy-D-ribose-5-phosphate acetaldehyde-lyase (EC 4.1.2.4), encoded by H009_RS22670.
- Glyceraldehyde 3-phosphate + Sedoheptulose 7-phosphate <-> D-Erythrose 4-phosphate + D-Fructose 6-phosphate in the cytosol. Transaldolase (EC 2.2.1.2), encoded by 1281779.3.3767_41.peg.
- Sedoheptulose 1,7-bisphosphate <-> Dihydroxyacetone phosphate + D-Erythrose 4-phosphate in the cytosol. Sedoheptulose 1,7-bisphosphate D-glyceraldehyde-3-phosphate-lyase (EC 4.1.2.13), encoded by H009_RS18450.
- D-Erythrose 4-phosphate + D-xylulose 5-phosphate(2-) <-> D-Fructose 6-phosphate + Glyceraldehyde 3-phosphate in the cytosol. Transketolase (EC 2.2.1.1), encoded by 1281779.3.1030_43.peg or 1281779.3.1031_44.peg or 1281779.3.1997_44.peg or 1281779.3.1998_43.peg or 1281779.3.3821_42.peg.
- alpha-D-Ribose 5-phosphate + D-xylulose 5-phosphate(2-) <-> Glyceraldehyde 3-phosphate + Sedoheptulose 7-phosphate in the cytosol. Transketolase (EC 2.2.1.1), encoded by 1281779.3.1030_43.peg or 1281779.3.1031_44.peg or 1281779.3.1997_44.peg or 1281779.3.1998_43.peg or 1281779.3.3821_42.peg.
- 6-Phospho-D-gluconate + Nicotinamide adenine dinucleotide phosphate -> Carbon dioxide + Nicotinamide adenine dinucleotide phosphate - reduced + D-ribulose 5-phosphate(2-) in the cytosol. Phosphogluconate Dehydrogenase (EC 1.1.1.351, 1.1.1.44), encoded by 1281779.3.5147_18.peg.
- D-ribulose 5-phosphate(2-) <-> D-xylulose 5-phosphate(2-) in the cytosol. Ribulose 5-Phosphate 3-Epimerase (EC 5.1.3.1), encoded by H009_RS05180.
- alpha-D-Ribose 5-phosphate <-> D-ribulose 5-phosphate(2-) in the cytosol. Ribose-5-Phosphate Isomerase (EC 5.3.1.6), encoded by 1281779.3.1991_40.peg or 1281779.3.4418_40.peg or 1281779.3.5026_39.peg.
- D-Arabinose <-> D-ribulose in the cytosol. arabinose isomerase (EC 5.3.1.3), no gene assigned.
- ATP + D-ribulose -> ADP + proton + D-ribulose 5-phosphate(2-) in the cytosol. D-Ribulokinase (EC 2.7.1.47), no gene assigned.
- ATP + 2-deoxy-D-ribose -> 2-deoxy-D-ribose 5-phosphate(2-) + ADP + proton in the cytosol. Deoxyribokinase (EC 2.7.1.15), encoded by H009_RS01675 or H009_RS22090 or H009_RS03980 or H009_RS11335 or H009_RS03120.
- 2-Deoxy-D-ribose 1-phosphate <-> 2-deoxy-D-ribose 5-phosphate(2-) in the cytosol. 2-Deoxy-D-Ribose 1-Phosphate 1, 5-Phosphomutase Ec:5.4.2.7, encoded by H009_RS22695.
- beta-D-glucose 6-phosphate + Nicotinamide adenine dinucleotide phosphate <-> 6-phospho-D-glucono-1,5-lactone + proton + Nicotinamide adenine dinucleotide phosphate - reduced in the cytosol. beta-D-Glucose-6-phosphateNADP+ 1-oxoreductase (EC 1.1.1.49), encoded by 1281779.3.73_46.peg.
- 6-phospho-D-glucono-1,5-lactone + Water -> 6-Phospho-D-gluconate + proton in the cytosol. 6-Phosphogluconolactonase (EC 3.1.1.31), encoded by 1281779.3.1254_32.peg or 1281779.3.72_31.peg.
- D-Glucose 6-phosphate + Nicotinamide adenine dinucleotide phosphate -> 6-phospho-D-glucono-1,5-lactone + proton + Nicotinamide adenine dinucleotide phosphate - reduced in the cytosol. glucose 6-phosphate dehydrogenase, encoded by 1281779.3.73_46.peg.
- D-glucose [periplasm] + Water [periplasm] + Ubiquinone-8 [cytosol] -> D-gluconate [periplasm] + proton [periplasm] + Ubiquinol-8 [cytosol]. Glucose dehydrogenase (ubiquinone-8 as acceptor), periplasmatic, no gene assigned.
- beta D-glucose + Menaquinone 8 <-> Gluconolactone + Menaquinol 8 in the cytosol. beta-D-Glucose:quinone 1-oxoreductase (menaquinone), encoded by 1281779.3.3108_17.peg.
- beta D-glucose + Ubiquinone-8 -> Gluconolactone + Ubiquinol-8 in the cytosol. beta-D-Glucose:quinone 1-oxoreductase (ubiquinone), irreversible, encoded by 1281779.3.3108_17.peg.
- 5-Dehydro-D-gluconate + proton + Nicotinamide adenine dinucleotide - reduced <-> L-Idonate + Nicotinamide adenine dinucleotide in the cytosol. L-idonate 5-dehydrogenase (EC 1.1.1.264), encoded by H009_RS13340 or H009_RS02255 or H009_RS01440 or H009_RS00590.
- 5-Dehydro-D-gluconate + proton + Nicotinamide adenine dinucleotide phosphate - reduced -> L-Idonate + Nicotinamide adenine dinucleotide phosphate in the cytosol. L-indonate 5-dehydrogenase (NADP) (EC 1.1.1.264), encoded by H009_RS13340 or H009_RS01440 or H009_RS02255 or H009_RS00590.
- alpha-D-Ribose 1-phosphate <-> alpha-D-Ribose 5-phosphate in the cytosol. Phosphopentomutase (EC 5.4.2.-, 5.4.2.2, 5.4.2.7), encoded by H009_RS22695.
- ATP + alpha-D-Ribose 5-phosphate <-> AMP + proton + 5-Phospho-alpha-D-ribose 1-diphosphate in the cytosol. Phosphoribosylpyrophosphate Synthetase (EC 2.7.6.1), encoded by H009_RS16900.
- ATP + D-ribose -> ADP + proton + alpha-D-Ribose 5-phosphate in the cytosol. Ribokinase (EC 2.7.1.15), encoded by H009_RS03980 or H009_RS01675 or H009_RS22090 or H009_RS03120 or H009_RS11335.
- ATP + L-Ribulose -> ADP + proton + L-Ribulose 5-phosphate in the cytosol. L-ribulokinase (L-ribulose) (EC 2.7.1.16), encoded by H009_RS10755.
- Nicotinamide adenine dinucleotide + xylitol <-> proton + Nicotinamide adenine dinucleotide - reduced + D-xylulose in the cytosol. Xylitol Dehydrogenase (D-Xyulose-Forming) (EC 1.1.1.9), encoded by H009_RS12560 or H009_RS17445.
- ATP + D-xylulose -> ADP + proton + D-xylulose 5-phosphate(2-) in the cytosol. Xylulokinase (EC 2.7.1.17), encoded by H009_RS07895 or H009_RS21290.

Genes: H009_RS00605, H009_RS17510, H009_RS13335, H009_RS01675, H009_RS22090, H009_RS03980, H009_RS11335, H009_RS03120, H009_RS22670, 1281779.3.71_2.peg, H009_RS18450, H009_RS13070, 1281779.3.73_46.peg, H009_RS11050, H009_RS00595, H009_RS00600, H009_RS03590, 1281779.3.5147_18.peg, H009_RS22965, H009_RS23570, 1281779.3.3108_17.peg, H009_RS13340, H009_RS02255, H009_RS01440, H009_RS00590, 1281779.3.1254_32.peg, 1281779.3.72_31.peg, H009_RS22695, H009_RS16900, H009_RS10755, H009_RS05180, 1281779.3.1991_40.peg, 1281779.3.4418_40.peg, 1281779.3.5026_39.peg, 1281779.3.3767_41.peg, 1281779.3.1030_43.peg, 1281779.3.1031_44.peg, 1281779.3.1997_44.peg, 1281779.3.1998_43.peg, 1281779.3.3821_42.peg, H009_RS07895, H009_RS21290, H009_RS12560, H009_RS17445